Fischerella-sp-NIES-3754 (paromita98/RECONSTRUCTION-OF-GENOME-SCALE-METABOLIC-MODEL): L-methionine biosynthesis II (plants)
Organism: an organism or community that the file does not name
10 reactions and 4 genes.

reaction | equation | compartment | EC | gene rule | PMID
rxn00566_c0: L-Cysteine hydrogen-sulfide-lyase (deaminating; pyruvate-forming) | H2O + L-Cysteine => H+ + Pyruvate + NH3 + H2S | cytosol | 4.4.1.1, 4.4.1.28 | NZ_AP017305_1_3007433_3006501 or NZ_AP017305_1_563654_564577 | -
rxn01735_c0: L-Cystine L-Cysteine-lyase (deaminating) | H2O + L-Cystine <=> Pyruvate + NH3 + Thiocysteine | cytosol | 4.4.1.13, 4.4.1.6, 4.4.1.8 | - | -
rxn00950_c0: Cystathionine L-homocysteine-lyase (deaminating) | H2O + Cystathionine => Pyruvate + NH3 + Homocysteine | cytosol | 4.4.1.13, 4.4.1.6, 4.4.1.8 | - | -
rxn03052_c0: 5-Methyltetrahydropteroyltri-L-glutamate:L-homocysteine S-methyltransferase | Homocysteine + 5-Methyltetrahydropteroyltri-L-glutamate => L-Methionine + Tetrahydropteroyltri-L-glutamate | cytosol | 2.1.1.14 | - | -
rxn16206_c0: 5-methyltetrahydropteroyltri-L-glutamate:L-selenohomocysteine Se-methyltransferase | 5-Methyltetrahydropteroyltri-L-glutamate + Selenohomocysteine <=> Tetrahydropteroyltri-L-glutamate + Selenomethionine | cytosol | 2.1.1.13 | NZ_AP017305_1_2990956_2994513 | -
rxn01300_c0: ATP:L-homoserine O-phosphotransferase | ATP + L-Homoserine => H+ + ADP + O-Phospho-L-homoserine | cytosol | 2.7.1.39 | NZ_AP017305_1_4399430_4398465 | -
rxn03379_c0: Selenocystathionine L-homocysteine-lyase (deaminating) | H2O + Selenocystathionine => Pyruvate + NH3 + Selenohomocysteine | cytosol | 4.4.1.13, 4.4.1.6, 4.4.1.8 | - | -
rxn06282_c0: S-Alkyl-L-cysteine alkylthiol-lyase (deaminating) | H2O + H+ + S-Alkyl-L-cysteine => Pyruvate + NH3 + Alkyl thiol | cytosol | 4.4.1.13, 4.4.1.6, 4.4.1.8 | - | -
rxn06404_c0: RS-CH2-CH(NH3+)COO- thiol-lyase (deaminating) | H2O + H+ + S-Aryl-L-cysteine => Pyruvate + NH3 + RSH | cytosol | 4.4.1.13, 4.4.1.6, 4.4.1.8 | - | -
rxn15166_c0: L-cystathionine L-homocysteine-lyase (deaminating; pyruvate-forming) | H2O + (2R)-2-azaniumyl-4-{[(2R)-2-azaniumyl-2-carboxylatoethyl]sulfanyl}butanoate => Pyruvate + NH3 + Homocysteine | cytosol | 4.4.1.13, 4.4.1.6, 4.4.1.8 | - | -

Genes: NZ_AP017305_1_3007433_3006501, NZ_AP017305_1_563654_564577, NZ_AP017305_1_4399430_4398465, NZ_AP017305_1_2990956_2994513